One subsystem of Generic genome-scale metabolic model of Homo sapiens (WalhoutLab/eFPA), a genome-scale metabolic model of Homo sapiens: 51 reactions and 27 genes.

1. Lactosylceramide 1, 3-N-Acetyl-Beta-D-Glucosaminyltransferase, EC 2.4.1.206
   LacCer pool + UDP-N-acetylglucosamine -> H+ + lc3Cer + UDP  (cytosol)
   Genes: B3GNT5

2. Glucosaminylgalactosylglucosylceramide Beta-Galactosyltransferase, EC 2.4.1.86
   lc3Cer + UDP-galactose -> H+ + lc4Cer + UDP  (cytosol)
   Genes: B3GALT2 or B3GALT1 or B3GALT5

3. HMR_0861, EC 2.4.99.6
   CMP-N-acetylneuraminate + lc4Cer -> 3-isoLM1 + CMP  (cytosol)
   Genes: ST3GAL4 or ST3GAL3

4. HMR_0862, EC 2.4.1.65
   3-isoLM1 + GDP-L-fucose -> fuc-3-isoLM1 + GDP + H+  (cytosol)
   Genes: FUT5 or FUT6 or FUT3

5. HMR_0863, EC 2.4.1.65
   GDP-L-fucose + lc4Cer -> fuc-Lc4Cer + GDP + H+  (cytosol)
   Genes: FUT5 or FUT6 or FUT3

6. Galactoside 2-Alpha-L-Fucosyltransferase, EC 2.4.1.69
   GDP-L-fucose + lc4Cer -> GDP + H+ + IV2Fuc-Lc4Cer  (cytosol)
   Genes: FUT1 or FUT2

7. HMR 0867, EC 2.4.1.40
   IV2Fuc-Lc4Cer + UDP-N-acetyl-D-galactosamine -> H+ + type I A glycolipid + UDP  (cytosol)
   Genes: ABO

8. 3-Galactosyl-N-Acetylglucosaminide 4-Alpha-L-Fucosyltransferase, EC 2.4.1.65
   GDP-L-fucose + type I A glycolipid -> fucacgalfucgalacglcgalgluside heparan sulfate + GDP + H+  (cytosol)
   Genes: FUT5 or FUT6 or FUT3

9. Fucosylgalactoside 3-Alpha-Galactosyltransferase, EC 2.4.1.37
   IV2Fuc-Lc4Cer + UDP-galactose -> H+ + type I B glycolipid + UDP  (cytosol)
   Genes: ABO

10. 3-Galactosyl-N-Acetylglucosaminide 4-Alpha-L-Fucosyltransferase, EC 2.4.1.65
   G00040 + GDP + H+ <-> GDP-L-fucose + type I B glycolipid  (cytosol)
   Genes: FUT5 or FUT6 or FUT3

11. HMR_0866, EC 2.4.1.69
   G00038 + GDP-L-fucose -> GDP + H+ + type I B glycolipid  (cytosol)
   Genes: FUT1 or FUT2

12. HMR_0871, EC 2.4.1.65
   GDP-L-fucose + IV2Fuc-Lc4Cer -> GDP + H+ + IV2Fuc,III4Fuc-Lc4Cer  (cytosol)
   Genes: FUT5 or FUT6 or FUT3

13. 4-Galactosyl-N-Acetylglucosaminide 3-Alpha-L-Fucosyltransferase, EC 2.4.1.152, 2.4.1.-
   GDP-L-fucose + sialyl-3-paragloboside -> GDP + H+ + IV3NeuAc,III3Fuc-nLc4Cer  (cytosol)
   Genes: FUT9 or FUT7 or FUT4

14. HMR_0880, EC 2.4.1.69
   GDP-L-fucose + nLc5Cer(G00051) -> GDP + H+ + type II B antigen  (cytosol)
   Genes: FUT1 or FUT2

15. HMR_0882, EC 2.4.1.152, 2.4.1.-
   GDP-L-fucose + IV2Fuc-nLc4Cer -> GDP + H+ + III3,IV2Fuc-nLc4Cer  (cytosol)
   Genes: FUT9 or FUT7 or FUT4

16. HMR_0883, EC 2.4.1.69
   GDP-L-fucose + paragloboside -> GDP + H+ + IV2Fuc-nLc4Cer  (cytosol)
   Genes: FUT1 or FUT2

17. HMR_0881, EC 2.4.1.37
   IV2Fuc-nLc4Cer + UDP-galactose -> H+ + type II B antigen + UDP  (cytosol)
   Genes: ABO

18. HMR_0884, EC 2.4.1.40
   IV2Fuc-nLc4Cer + UDP-N-acetyl-D-galactosamine -> H+ + type II A antigen + UDP  (cytosol)
   Genes: ABO

19. HMR_0885, EC 2.4.1.-
   type II A antigen + UDP-galactose -> G00057 + H+ + UDP  (cytosol)

20. HMR_0886, EC 2.4.1.69
   G00057 + GDP-L-fucose -> GDP + H+ + type III H glycolipid  (cytosol)
   Genes: FUT1 or FUT2

21. HMR_0887, EC 2.4.1.40
   type III H glycolipid + UDP-N-acetyl-D-galactosamine -> H+ + type III A glycolipid + UDP  (cytosol)
   Genes: ABO

22. HMR_0888, EC 2.4.1.152, 2.4.1.65, 2.4.1.-
   GDP-L-fucose + paragloboside -> GDP + H+ + III3Fuc-nLc4Cer  (cytosol)
   Genes: FUT5 or FUT6 or FUT3 or FUT9 or FUT4

23. HMR_0893, EC 2.4.1.152, 2.4.1.65, 2.4.1.-
   GDP-L-fucose + nLc8Cer -> G00084 + GDP + H+  (cytosol)
   Genes: FUT5 or FUT6 or FUT3 or FUT9 or FUT4

24. HMR_0894, EC 2.4.1.152, 2.4.1.65, 2.4.1.-
   G00084 + GDP-L-fucose -> G00085 + GDP + H+  (cytosol)
   Genes: FUT5 or FUT6 or FUT3 or FUT9 or FUT4

25. HMR_0895, EC 2.4.1.152, 2.4.1.65, 2.4.1.-
   G00085 + GDP-L-fucose -> G00086 + GDP + H+  (cytosol)
   Genes: FUT5 or FUT6 or FUT3 or FUT9 or FUT4

26. HMR_0896, EC 2.4.1.152, 2.4.1.65, 2.4.1.-
   GDP-L-fucose + nLc6Cer -> GDP + H+ + V3Fuc-nLc6Cer  (cytosol)
   Genes: FUT5 or FUT6 or FUT3 or FUT9 or FUT4

27. HMR_0897, EC 2.4.1.152, 2.4.1.65, 2.4.1.-
   GDP-L-fucose + V3Fuc-nLc6Cer -> GDP + H+ + V3Fuc,III3Fuc-nLc6Cer  (cytosol)
   Genes: FUT5 or FUT6 or FUT3 or FUT9 or FUT4

28. HMR_0898, EC 2.4.1.69
   GDP-L-fucose + nLc6Cer -> GDP + H+ + VI2Fuc-nLc6  (cytosol)
   Genes: FUT1 or FUT2

29. HMR_0899, EC 2.4.1.152, 2.4.1.65, 2.4.1.-
   GDP-L-fucose + VI2Fuc-nLc6 -> G00081 + GDP + H+  (cytosol)
   Genes: FUT5 or FUT6 or FUT3 or FUT9 or FUT4

30. HMR_0900, EC 2.4.1.152, 2.4.1.65, 2.4.1.-
   G00081 + GDP-L-fucose -> G00082 + GDP + H+  (cytosol)
   Genes: FUT5 or FUT6 or FUT3 or FUT9 or FUT4

31. HMR_0901, EC 2.4.1.37
   UDP-galactose + VI2Fuc-nLc6 -> G00083 + H+ + UDP  (cytosol)
   Genes: ABO

32. HMR_0902, EC 2.4.1.40
   UDP-N-acetyl-D-galactosamine + VI2Fuc-nLc6 -> G00072 + H+ + UDP  (cytosol)
   Genes: ABO

33. HMR_0903, EC 2.4.1.-
   G00072 + UDP-galactose -> G00073 + H+ + UDP  (cytosol)

34. HMR_0904, EC 2.4.1.69
   G00073 + GDP-L-fucose -> G00074 + GDP + H+  (cytosol)
   Genes: FUT1 or FUT2

35. HMR_0905, EC 2.4.1.40
   G00074 + UDP-N-acetyl-D-galactosamine -> H+ + type IIIAb + UDP  (cytosol)
   Genes: ABO

36. Galactoside 2-Alpha-L-Fucosyltransferase, EC 2.4.1.69
   GDP-L-fucose + iso-nLc8Cer -> GDP + H+ + monofucosyllactoisooctaosylceramide  (cytosol)
   Genes: FUT1 or FUT2

37. Galactoside 2-Alpha-L-Fucosyltransferase, EC 2.4.1.69
   GDP-L-fucose + monofucosyllactoisooctaosylceramide -> G00079 + GDP + H+  (cytosol)
   Genes: FUT1 or FUT2

38. 4-Galactosyl-N-Acetylglucosaminide 3-Alpha-L-Fucosyltransferase, EC 2.4.1.152, 2.4.1.65, 2.4.1.-
   GDP-L-fucose + nLc6Cer -> GDP + H+ + III3Fuc-nLc6Cer  (cytosol)
   Genes: FUT5 or FUT6 or FUT3 or FUT9 or FUT4

39. HMR_0865, EC 2.4.1.87
   lc4Cer + UDP-galactose -> G00038 + H+ + UDP  (cytosol)
   Genes: GBGT1

40. HMR 0875, EC 2.4.1.-
   lc3Cer + UDP-galactose -> H+ + paragloboside + UDP  (cytosol)
   Genes: B4GALT1 or B4GALT2 or B4GALT4 or B4GALT3

41. Neolactotetraosylceramide Alpha-2, 3-Sialyltransferase, EC 2.4.99.10
   CMP-N-acetylneuraminate + paragloboside -> CMP + H+ + sialyl-3-paragloboside  (cytosol)
   Genes: ST3GAL6

42. Alpha-N-Acetylneuraminate Alpha-2, 8-Sialyltransferase, EC 2.4.99.8
   CMP-N-acetylneuraminate + sialyl-3-paragloboside -> 3,8-LD1 + CMP + H+  (cytosol)
   Genes: ST8SIA1

43. HMR_0879, EC 2.4.1.87
   paragloboside + UDP-galactose -> H+ + nLc5Cer(G00051) + UDP  (cytosol)
   Genes: GBGT1

44. N-Acetyllactosaminide Beta-1, 3-N-Acetylglucosaminyltransferase, EC 2.4.1.149, 2.4.1.-
   paragloboside + UDP-N-acetylglucosamine -> H+ + nLc5Cer + UDP  (cytosol)
   Genes: B3GNT2 or B4GAT1 or B3GNT4 or B3GNT3

45. HMR 0890, EC 2.4.1.-
   nLc5Cer + UDP-galactose -> H+ + nLc6Cer + UDP  (cytosol)
   Genes: B4GALT1 or B4GALT2 or B4GALT4 or B4GALT3

46. HMR_0891, EC 2.4.1.149, 2.4.1.-
   nLc6Cer + UDP-N-acetylglucosamine -> H+ + nLc7Cer + UDP  (cytosol)
   Genes: B3GNT2 or B4GAT1 or B3GNT4 or B3GNT3

47. HMR_0892, EC 2.4.1.-
   nLc7Cer + UDP-galactose -> H+ + nLc8Cer + UDP  (cytosol)
   Genes: B3GNT3

48. HMR 0906, EC 2.4.1.150
   nLc6Cer + UDP-N-acetylglucosamine -> G00077 + H+ + UDP  (cytosol)
   Genes: GCNT2

49. HMR 0907, EC 2.4.1.-
   G00077 + UDP-galactose -> H+ + iso-nLc8Cer + UDP  (cytosol)

50. HMR 0910, EC 2.4.99.10
   CMP-N-acetylneuraminate + nLc6Cer -> CMP + H+ + VI3NeuAc-nLc6Cer  (cytosol)
   Genes: ST3GAL6

51. UDP-Alpha-D-Galactose:Sphingosine 1-Beta-Galactosyltransferase, EC 2.4.1.23
   sphingosine + UDP-galactose <-> H+ + psychosine + UDP  (cytosol)

Genes: B3GNT5, B3GALT2, B3GALT1, B3GALT5, ST3GAL4, ST3GAL3, FUT5, FUT6, FUT3, FUT1, FUT2, GBGT1, ABO, B4GALT1, B4GALT2, B4GALT4, B4GALT3, ST3GAL6, ST8SIA1, FUT9, FUT7, FUT4, B3GNT2, B4GAT1, B3GNT4, B3GNT3, GCNT2

Subsystem: Glycosphingolipid biosynthesis-lacto and neolacto series